Cell wall biosynthesis in Escherichia coli BL21
Subsystem of AGORA2 Escherichia coli BL21, a genome-scale metabolic model of Escherichia coli BL21, version 2.01. It holds 36 reactions and 23 genes.

1. Ethanolamine ammonia-lyase (ETHAAL), EC 4.3.1.7
   Ethanolamine -> Acetaldehyde + Ammonium  (cytosol)
   Genes: SR36_RS11960 or SR36_RS11955
   Rhea 15316; KEGG R00749; MetaNetX MNXR97968

2. glucosamine-1-phosphate N-acetyltransferase (G1PACT), EC 2.3.1.157
   Acetyl-CoA + D-Glucosamine 1-phosphate -> N-Acetyl-D-glucosamine 1-phosphate + CoA + H+  (cytosol)
   Genes: 511693.5.3811_5_4.peg
   MetaNetX MNXR2417

3. glutamine synthetase (uaaAgld) (GLNSP1), EC 6.3.1.2
   ATP + Ammonium + Undecaprenyl-diphospho-N-acetylmuramoyl-(N-acetylglucosamine)-L-alanyl-D-glutamyl-L-lysyl-D-alanyl-D-alanine -> ADP + H+ + phosphate + Undecaprenyl-diphospho-N-acetylmuramoyl-(N-acetylglucosamine)-L-alanyl-D-glutaminyl-L-lysyl-D-alanyl-D-alanine  (cytosol)
   Genes: SR36_RS19470
   MetaNetX MNXR83019

4. 3-hydroxybutyryl-CoA dehydrogenase (HBCD), EC 1.1.1.157
   3-hydroxyadipyl-CoA + NAD+ -> 2 H+ + NADH + 3-Oxoadipyl-CoA  (cytosol)

5. Hexadecanoyl(palmitoyl)-glycerol-3-phosphate O-acyltransferase (HDG3PACT)
   Glycerol 3-phosphate + fa6coa,Iso-C16:0 CoA Isohexadecanoyl-CoA <-> 1-hexadecanoyl-sn-glycerol 3-phosphate + CoA  (cytosol)
   Genes: SR36_RS20395 or (SR36_RS15055 and SR36_RS05585)
   MetaNetX MNXR80496

6. phosphoglucosamine mutase (PGAMT), EC 5.4.2.10
   D-Glucosamine 1-phosphate <-> D-Glucosamine 6-phosphate  (cytosol)
   Genes: 511693.5.3195_3.peg
   MetaNetX MNXR4183

7. Stearoyl-glycerol-3-phosphate O-acyltransferase (SGAT)
   Glycerol 3-phosphate + Stearoyl-CoA (n-C18:0CoA) -> 1-octadecanoyl-sn-glycerol 3-phosphate + CoA  (cytosol)
   Genes: SR36_RS20395 or (SR36_RS15055 and SR36_RS05585)
   MetaNetX MNXR92341

8. Tetradecanoyl-CoA(myristoyl)-glycerol-3-phosphate O-acyltransferase (TDG3PACT)
   Glycerol 3-phosphate + Tetradecanoyl-CoA (n-C14:0CoA) <-> 1-tetradecanoyl-sn-glycerol 3-phosphate + CoA  (cytosol)
   Genes: SR36_RS20395 or (SR36_RS15055 and SR36_RS05585)
   MetaNetX MNXR28660

9. dTDP-4-amino-4,6-dideoxy-D-glucose transaminase (TDPAGTA), EC 2.6.1.59
   dTDP-4-dehydro-6-deoxy-alpha-D-glucose(2-) + L-glutamate -> 2-Oxoglutarate + dTDP-4-amino-4,6-dideoxy-D-galactose  (cytosol)
   Genes: SR36_RS18980
   MetaNetX MNXR76035

10. dTDP-4-amino-4,6-dideoxy-D-glucose acetyltransferase (TDPADGAT), EC 2.3.1.210
   Acetyl-CoA + dTDP-4-amino-4,6-dideoxy-D-galactose -> CoA + dTDP-4-acetamido-4,6-dideoxy-D-galactose + H+  (cytosol)
   Genes: SR36_RS18975
   MetaNetX MNXR94268

11. DTDP-4-Dehydrorhamnose 3, 5-Epimerase (TDPDRE), EC 5.1.3.13
   dTDP-4-dehydro-6-deoxy-alpha-D-glucose(2-) -> dTDP-4-dehydro-6-deoxy-L-mannose(2-)  (cytosol)
   Genes: SR36_RS10040
   MetaNetX MNXR74752

12. myristoyl-lipoteichoic acid synthesis (n=24), linked, N-acetylglucosamine substituted (TECA5S140), EC 2.7.8.-
   Myristoyllipoteichoic acid (n=24), linked, unsubstituted + 24 UDP-N-acetyl-alpha-D-glucosamine(2-) <-> 24 H+ + Myristoyllipoteichoic acid (n=24), linked, N-acetyl-D-glucosamine + 24 UDP  (cytosol)
   Genes: SR36_RS18945
   MetaNetX MNXR67455

13. palmitoyl-lipoteichoic acid synthesis (n=24), linked, N-acetylglucosamine substituted (TECA5S160), EC 2.7.8.-
   Palmitoyllipoteichoic acid (n=24), linked, unsubstituted + 24 UDP-N-acetyl-alpha-D-glucosamine(2-) <-> 24 H+ + Palmitoyllipoteichoic acid (n=24), linked, N-acetyl-D-glucosamine + 24 UDP  (cytosol)
   Genes: SR36_RS18945
   MetaNetX MNXR67454

14. stearoyl-lipoteichoic acid synthesis (n=24), linked, N-acetylglucosamine substituted (TECA5S180), EC 2.7.8.-
   Stearoyllipoteichoic acid (n=24), linked, unsubstituted + 24 UDP-N-acetyl-alpha-D-glucosamine(2-) <-> 24 H+ + Stearoyllipoteichoic acid (n=24), linked, N-acetyl-D-glucosamine + 24 UDP  (cytosol)
   Genes: SR36_RS18945
   MetaNetX MNXR67456

15. anteisopentadecanoyl-lipoteichoic acid synthesis (n=24), linked, N-acetylglucosamine substituted (TECA5SAI15), EC 2.7.8.-
   Anteisopentadecanoyllipoteichoic acid (n=24), linked, unsubstituted + 24 UDP-N-acetyl-alpha-D-glucosamine(2-) <-> Anteisopentadecanoyllipoteichoic acid (n=24), linked, N-acetyl-D-glucosamine + 24 H+ + 24 UDP  (cytosol)
   Genes: SR36_RS18945
   MetaNetX MNXR67461

16. anteisoheptadecanoyl-lipoteichoic acid synthesis (n=24), linked, N-acetylglucosamine substituted (TECA5SAI17), EC 2.7.8.-
   Anteisoheptadecanoyllipoteichoic acid (n=24), linked, unsubstituted + 24 UDP-N-acetyl-alpha-D-glucosamine(2-) <-> Anteisoheptadecanoyllipoteichoic acid (n=24), linked, N-acetyl-D-glucosamine + 24 H+ + 24 UDP  (cytosol)
   Genes: SR36_RS18945
   MetaNetX MNXR67458

17. isotetradecanoyl-lipoteichoic acid synthesis (n=24), linked, N-acetylglucosamine substituted (TECA5SI14), EC 2.7.8.-
   Isotetradecanoyllipoteichoic acid (n=24), linked, unsubstituted + 24 UDP-N-acetyl-alpha-D-glucosamine(2-) <-> 24 H+ + Isotetradecanoyllipoteichoic acid (n=24), linked, N-acetyl-D-glucosamine + 24 UDP  (cytosol)
   Genes: SR36_RS18945
   MetaNetX MNXR67459

18. isopentadecanoyl-lipoteichoic acid synthesis (n=24), linked, N-acetylglucosamine substituted (TECA5SI15), EC 2.7.8.-
   Isopentadecanoyllipoteichoic acid (n=24), linked, unsubstituted + 24 UDP-N-acetyl-alpha-D-glucosamine(2-) <-> 24 H+ + Isopentadecanoyllipoteichoic acid (n=24), linked, N-acetyl-D-glucosamine + 24 UDP  (cytosol)
   Genes: SR36_RS18945
   MetaNetX MNXR67460

19. isohexadecanoyl-lipoteichoic acid synthesis (n=24), linked, N-acetylglucosamine substituted (TECA5SI16), EC 2.7.8.-
   Isohexadecanoyllipoteichoic acid (n=24), linked, unsubstituted + 24 UDP-N-acetyl-alpha-D-glucosamine(2-) <-> 24 H+ + Isohexadecanoyllipoteichoic acid (n=24), linked, N-acetyl-D-glucosamine + 24 UDP  (cytosol)
   Genes: SR36_RS18945
   MetaNetX MNXR67462

20. isoheptadecanoyl-lipoteichoic acid synthesis (n=24), linked, N-acetylglucosamine substituted (TECA5SI17), EC 2.7.8.-
   Isoheptadecanoyllipoteichoic acid (n=24), linked, unsubstituted + 24 UDP-N-acetyl-alpha-D-glucosamine(2-) <-> 24 H+ + Isoheptadecanoyllipoteichoic acid (n=24), linked, N-acetyl-D-glucosamine + 24 UDP  (cytosol)
   Genes: SR36_RS18945
   MetaNetX MNXR67457

21. UDP-N-acetylenolpyruvoylglucosamine reductase (UAPGR), EC 1.1.1.158
   H+ + NADPH + UDP-N-acetyl-3-O-(1-carboxyvinyl)-D-glucosamine -> NADP+ + UDP-N-acetylmuramate  (cytosol)
   Genes: SR36_RS20020
   MetaNetX MNXR55988

22. UDP-N-acetylmuramoyl-L-alanine synthetase (UAMAS), EC 6.3.2.8
   L-alanine + ATP + UDP-N-acetylmuramate -> ADP + H+ + phosphate + UDP-N-acetylmuramoyl-L-alanine  (cytosol)
   Genes: SR36_RS00480
   MetaNetX MNXR55986

23. UDP-N-acetylmuramoyl-L-alanyl-D-glutamate synthetase (UAMAGS), EC 6.3.2.9
   ATP + D-Glutamate + UDP-N-acetylmuramoyl-L-alanine -> ADP + H+ + phosphate + UDP-N-acetylmuramoyl-L-alanyl-D-glutamate  (cytosol)
   Genes: SR36_RS00465
   MetaNetX MNXR5205

24. UDP-N-acetylmuramoyl-L-alanyl-D-glutamyl-meso-2,6-diaminopimelate synthetase (UAAGDS), EC 6.3.2.13
   meso-2,6-Diaminoheptanedioate + ATP + UDP-N-acetylmuramoyl-L-alanyl-D-glutamate -> ADP + H+ + phosphate + UDP-N-acetylmuramoyl-L-alanyl-D-gamma-glutamyl-meso-2,6-diaminopimelate  (cytosol)
   Genes: SR36_RS00450
   MetaNetX MNXR5186

25. UDP-N-acetylmuramoyl-L-alanyl-D-glutamyl-meso-2,6-diaminopimeloyl-D-alanyl-D-alanine synthetase (UGMDDS), EC 6.3.2.15
   D-Alanyl-D-alanine + ATP + UDP-N-acetylmuramoyl-L-alanyl-D-gamma-glutamyl-meso-2,6-diaminopimelate -> ADP + H+ + phosphate + UDP-N-acetylmuramoyl-L-alanyl-D-glutamyl-meso-2,6-diaminopimeloyl-D-alanyl-D-alanine  (cytosol)
   MetaNetX MNXR5251

26. phospho-N-acetylmuramoyl-pentapeptide-transferase (meso-2,6-diaminopimelate) (PAPPT3), EC 2.7.8.13
   Undecaprenyl phosphate + UDP-N-acetylmuramoyl-L-alanyl-D-glutamyl-meso-2,6-diaminopimeloyl-D-alanyl-D-alanine -> Undecaprenyl-diphospho-N-acetylmuramoyl-L-alanyl-D-glutamyl-meso-2,6-diaminopimeloyl-D-alanyl-D-alanine + UMP  (cytosol)
   Genes: SR36_RS00460
   MetaNetX MNXR4101

27. UDP-N-acetylglucosamine-N-acetylmuramyl-(pentapeptide)pyrophosphoryl-undecaprenol N-acetylglucosamine transferase (UAGPT3), EC 2.4.1.227
   UDP-N-acetyl-alpha-D-glucosamine(2-) + Undecaprenyl-diphospho-N-acetylmuramoyl-L-alanyl-D-glutamyl-meso-2,6-diaminopimeloyl-D-alanyl-D-alanine -> H+ + Undecaprenyl-diphospho-N-acetylmuramoyl-(N-acetylglucosamine)-L-ala-D-glu-meso-2,6-diaminopimeloyl-D-ala-D-ala + UDP  (cytosol)
   Genes: SR36_RS00475
   MetaNetX MNXR55985

28. glutamine synthetase (uaagmda) (GLNSP3), EC 6.3.1.2
   ATP + Ammonium + Undecaprenyl-diphospho-N-acetylmuramoyl-(N-acetylglucosamine)-L-ala-D-glu-meso-2,6-diaminopimeloyl-D-ala-D-ala -> ADP + H+ + phosphate + Undecaprenyl-diphospho-N-acetylmuramoyl-(N-acetylglucosamine)-L-alanyl-D-glutaminyl-meso-2,6-diaminopimeloyl-D-alanyl-D-alanine  (cytosol)
   Genes: SR36_RS19470
   MetaNetX MNXR83021

29. Peptidoglycan subunit synthesis (PEPGLY)
   Peptidoglycan polymer (n-1 subunits) + H+ + Undecaprenyl-diphospho-N-acetylmuramoyl-(N-acetylglucosamine)-L-ala-D-glu-meso-2,6-diaminopimeloyl-D-ala-D-ala -> Peptidoglycan polymer (n subunits) + CO2 + Undecaprenyl diphosphate  (cytosol)
   Genes: SR36_RS00775 or SR36_RS16745
   MetaNetX MNXR67415

30. undecaprenyl-diphosphatase (UDCPDP), EC 3.6.1.27
   H2O + Undecaprenyl diphosphate -> H+ + phosphate + Undecaprenyl phosphate  (cytosol)
   Genes: SR36_RS15045
   MetaNetX MNXR55989

31. UDP-N-acetylglucosamine:undecaprenylphosphate N-acetylglucosamine -1-phosphate transferase (ACGAMT), EC 2.7.8.33
   UDP-N-acetyl-alpha-D-glucosamine(2-) + Undecaprenyl phosphate -> UMP + Undecaprenyl diphospho N-acetyl-glucosamine  (cytosol)
   Genes: SR36_RS18945
   MetaNetX MNXR81467

32. phospho-N-acetylmuramoyl-pentapeptide-transferase (gamma-glutamate) (PAPPT2), EC 2.7.8.13
   UDP-N-acetylmuramoyl-L-alanyl-gamma-D-glutamyl-L-lysyl-D-alanyl-D-alanine + Undecaprenyl phosphate -> Undecaprenyl-diphospho-N-acetylmuramoyl-L-alanyl-gamma-D-glutamyl-L-lysyl-D-alanyl-D-alanine + UMP  (cytosol)
   Genes: SR36_RS00460
   MetaNetX MNXR55822

33. UDP-N-acetylglucosamine-N-acetylmuramyl-(pentapeptide)pyrophosphoryl-undecaprenol N-acetylglucosamine transferase (UAGPT2), EC 2.4.1.227
   Undecaprenyl-diphospho-N-acetylmuramoyl-L-alanyl-gamma-D-glutamyl-L-lysyl-D-alanyl-D-alanine + UDP-N-acetyl-alpha-D-glucosamine(2-) -> H+ + Undecaprenyl-diphospho-N-acetylmuramoyl-(N-acetylglucosamine)-L-alanyl-gamma-D-glutamyl-L-lysyl-D-alanyl-D-alanine + UDP  (cytosol)
   Genes: SR36_RS00475
   MetaNetX MNXR55984

34. glutamine synthetase (uaaGgla) (GLNSP2), EC 6.3.1.2
   ATP + Ammonium + Undecaprenyl-diphospho-N-acetylmuramoyl-(N-acetylglucosamine)-L-alanyl-gamma-D-glutamyl-L-lysyl-D-alanyl-D-alanine -> ADP + H+ + phosphate + Undecaprenyl-diphospho-N-acetylmuramoyl-(N-acetylglucosamine)-L-alanyl-D-isoglutaminyl-L-lysyl-D-alanyl-D-alanine  (cytosol)
   Genes: SR36_RS19470
   MetaNetX MNXR83020

35. Undecaprenyl diphosphate synthase (UDCPDPS), EC 2.5.1.31
   Farnesyl diphosphate + 8 Isopentenyl diphosphate -> 8 Diphosphate + Undecaprenyl diphosphate  (cytosol)
   Genes: SR36_RS00895
   MetaNetX MNXR55990

36. URFGTT, EC 2.1.1.-
   2-Octaprenyl-6-methoxy-1,4-benzoquinone + S-Adenosyl-L-methionine -> 2-Octaprenyl-3-methyl-6-methoxy-1,4-benzoquinone + S-Adenosyl-L-homocysteine + H+  (cytosol)
   Genes: 511693.5.3925_13.peg
   MetaNetX MNXR56039

Genes: SR36_RS18945, SR36_RS11960, SR36_RS11955, 511693.5.3811_5_4.peg, SR36_RS19470, SR36_RS20395, SR36_RS15055, SR36_RS05585, SR36_RS00460, SR36_RS00775, SR36_RS16745, 511693.5.3195_3.peg, SR36_RS18975, SR36_RS18980, SR36_RS10040, SR36_RS00450, SR36_RS00475, SR36_RS00465, SR36_RS00480, SR36_RS20020, SR36_RS15045, SR36_RS00895, 511693.5.3925_13.peg